# Cardiolipin Biosynthesis CL(i-12:0/a-13:0/i-17:0/a-25:0)[rac] (SMP0542219)

Organism: Bos taurus
Category: Metabolite Pathway / Metabolic
Propagated by homology from SMP0357148

## Description
Cardiolipin (CL) is an important component of the inner mitochondrial membrane where it constitutes about 20% of the total lipid composition. It is essential for the optimal function of numerous enzymes that are involved in mitochondrial energy metabolism (Wikipedia). Cardiolipin biosynthesis occurs mainly in the mitochondria, but there also exists an alternative synthesis route for CDP-diacylglycerol that takes place in the endoplasmic reticulum. This second route may supplement this pathway. All membrane-localized enzymes are coloured dark green in the image. First, dihydroxyacetone phosphate (or glycerone phosphate) from glycolysis is used by the cytosolic enzyme glycerol-3-phosphate dehydrogenase [NAD(+)] to synthesize sn-glycerol 3-phosphate. Second, the mitochondrial outer membrane enzyme glycerol-3-phosphate acyltransferase esterifies an acyl-group to the sn-1 position of sn-glycerol 3-phosphate to form 1-acyl-sn-glycerol 3-phosphate (lysophosphatidic acid or LPA). Third, the enzyme 1-acyl-sn-glycerol-3-phosphate acyltransferase converts LPA into phosphatidic acid (PA or 1,2-diacyl-sn-glycerol 3-phosphate) by esterifying an acyl-group to the sn-2 position of the glycerol backbone. PA is then transferred to the inner mitochondrial membrane to continue cardiolipin synthesis. Fourth, magnesium-dependent phosphatidate cytidylyltransferase catalyzes the conversion of PA into CDP-diacylglycerol. Fifth, CDP-diacylglycerol--glycerol-3-phosphate 3-phosphatidyltransferase synthesizes phosphatidylglycerophosphate (PGP). Sixth, phosphatidylglycerophosphatase and protein-tyrosine phosphatase dephosphorylates PGP to form phosphatidylglycerol (PG). Last, cardiolipin synthase catalyzes the synthesis of cardiolipin by transferring a phosphatidyl group from a second CDP-diacylglycerol to PG. It requires a divalent metal cation cofactor.

## References
PMID 16305752, PMID 16276094, PMID 19393038